L-serine degradation in Diaphorobacter nitroreducens
Subsystem of Diaphorobacter-nitroreducens (paromita98/RECONSTRUCTION-OF-GENOME-SCALE-METABOLIC-MODEL), a genome-scale metabolic model of Diaphorobacter nitroreducens. It holds 3 reactions and 1 gene.

- L-Serine → Pyruvate + NH3 in the cytosol. L-serine ammonia-lyase (EC 4.3.1.19, 4.2.1.16), encoded by NZ_CP016278_1_3143485_3144396. KEGG R00220, R00223; MetaNetX MNXR104339.
- L-Serine ⇌ H2O + Dehydroalanine in the cytosol. L-Serine hydro-lyase (deaminating) (EC 4.3.1.17, 4.2.1.13), encoded by NZ_CP016278_1_3143485_3144396. KEGG R00590; MetaNetX MNXR104344.
- H2O + Dehydroalanine → Pyruvate + NH3 in the cytosol. 2-Aminoacrylate aminohydrolase (EC 4.3.1.17, 4.2.1.13), encoded by NZ_CP016278_1_3143485_3144396. KEGG R08698; MetaNetX MNXR94778.